Citric acid cycle in Helicobacter pylori UM299
Subsystem of AGORA2 Helicobacter pylori UM299, a genome-scale metabolic model of Helicobacter pylori UM299, version 2.01. It holds 15 reactions and 18 genes.
Reactions are grouped by the subsystem they have in other AGORA2 strains.

1. aconitase (half-reaction A, Citrate hydro-lyase), EC 4.2.1.3
   Citrate <-> cis-Aconitate + H2O  (cytoplasm)
   Genes: K749_RS07705
   MetaNetX MNXR443

2. aconitase (half-reaction B, Isocitrate hydro-lyase), EC 4.2.1.3
   cis-Aconitate + H2O <-> Isocitrate  (cytoplasm)
   Genes: K749_RS07705
   MetaNetX MNXR30609

3. Isocitrate Dehydrogenase (NADP), EC 1.1.1.42
   Isocitrate + NADP+ -> 2-Oxoglutarate + CO2 + NADPH  (cytoplasm)
   Genes: 1321938.4.1416_7.peg

4. 2-oxoglutarate synthase (rev), EC 1.2.7.3
   CO2 + Reduced ferredoxin + Succinyl-CoA <-> 2-Oxoglutarate + CoA + Oxidized ferredoxin + H+  (cytoplasm)
   Genes: 1321938.4.336_16.peg or 1321938.4.337_14.peg or 1321938.4.338_15.peg or 1321938.4.339_17.peg
   MetaNetX MNXR84838

5. Oxaloacetate synthase, reversible, EC 2.3.3.1, 2.3.3.3, 4.1.3.7
   Citrate + CoA + H+ <-> Acetyl-CoA + H2O + Oxaloacetate  (cytoplasm)
   Genes: 1321938.4.1415.peg
   MetaNetX MNXR1298

6. (S)-Malate:FAD oxidoreductase, EC 1.1.5.4
   FAD + L-malate <-> FADH2 + Oxaloacetate  (cytoplasm)
   Genes: WP_015645561.1 or K749_RS02400
   MetaNetX MNXR82305

7. ITP oxaloacetate carboxy lyase adding ITP phosphoenolpyruvate forming, irreversible
   ITP(3-) + Oxaloacetate -> CO2 + IDP(3-) + Phosphoenolpyruvate  (cytoplasm)
   Genes: K749_RS00285 or WP_015645226.1

8. succinate dehyrdogenase, EC 1.3.99.1
   FADH2 + Ubiquinone-8 <-> FAD + Ubiquinol-8  (cytoplasm)
   Genes: K749_RS01825 and K749_RS01830
   MetaNetX MNXR84240

9. fumarate reductase, EC 1.3.99.1
   Fumarate + Menaquinol 8 -> Menaquinone 8 + Succinate  (cytoplasm)
   Genes: 1321938.4.955_25.peg or 1321938.4.956_22.peg
   MetaNetX MNXR26704

10. Malate dehydrogenase (menaquinone 8 as acceptor), EC 1.1.5.4
   L-malate + Menaquinone 8 -> Menaquinol 8 + Oxaloacetate  (cytoplasm)
   Genes: 1321938.4.1078_40.peg
   MetaNetX MNXR26688

11. succinate dehydrogenase, EC 1.3.5.2
   FAD + Succinate <-> FADH2 + Fumarate  (cytoplasm)
   Genes: (K749_RS01825 and K749_RS01830 and unknown gene) or WP_015645472.1
   MetaNetX MNXR82874

12. fumarate reductase, EC 1.3.99.1
   2-Demethylmenaquinol 8 + Fumarate -> 2-Demethylmenaquinone 8 + Succinate  (cytoplasm)
   Genes: 1321938.4.955_25.peg or 1321938.4.956_22.peg
   MetaNetX MNXR69006

13. fumarate reductase, EC 1.3.99.1
   Fumarate + Ubiquinol-8 -> Ubiquinone-8 + Succinate  (cytoplasm)

14. Fumarase, EC 4.2.1.2
   Fumarate + H2O <-> L-malate  (cytoplasm)
   Genes: 1321938.4.1459_36.peg
   Rhea 12463; KEGG R01082; MetaNetX MNXR99705

15. Malate dehydrogenase (ubiquinone 8 as acceptor), EC 1.1.5.4
   L-malate + Ubiquinone-8 -> Oxaloacetate + Ubiquinol-8  (cytoplasm)
   Genes: 1321938.4.1078_40.peg
   MetaNetX MNXR69427